One subsystem of AGORA2 Escherichia coli KTE217, a genome-scale metabolic model of Escherichia coli KTE217, version 2.01: 39 reactions and 39 genes.

1. R07384
   CMP + 2 H+ + Plasmenylethanolamine <=> 1-Alkenyl-2-acylglycerol + CDP-ethanolamine(1-)  (cytosol)
   Genes: A179_RS19055 or WP_000964131.1

2. Ethanolamine ammonia-lyase, EC 4.3.1.7
   Ethanolamine => Acetaldehyde + Ammonium  (cytosol)
   Genes: (A179_RS06890 or WP_000769961.1) or (WP_000372364.1 or A179_RS06895) or (WP_000423735.1 or A179_RS13375)

3. Ethanolamine phosphorylase, EC 4.99.1.-
   Ethanolamine + phosphate => (2-Aminoethyl)phosphonate + Hydrogen peroxide  (cytosol)
   Genes: A179_RS02135

4. glucosamine-1-phosphate N-acetyltransferase, EC 2.3.1.157
   Acetyl-CoA + D-Glucosamine 1-phosphate => N-Acetyl-D-glucosamine 1-phosphate + CoA + H+  (cytosol)
   Genes: 1181763.3.4765_5_4.peg

5. glutamine synthetase (uaaAgld), EC 6.3.1.2
   ATP + Ammonium + Undecaprenyl-diphospho-N-acetylmuramoyl-(N-acetylglucosamine)-L-alanyl-D-glutamyl-L-lysyl-D-alanyl-D-alanine => ADP + H+ + phosphate + Undecaprenyl-diphospho-N-acetylmuramoyl-(N-acetylglucosamine)-L-alanyl-D-glutaminyl-L-lysyl-D-alanyl-D-alanine  (cytosol)
   Genes: A179_RS22275

6. 3-hydroxybutyryl-CoA dehydrogenase, EC 1.1.1.157
   3-hydroxyadipyl-CoA + NAD+ => 2 H+ + NADH + 3-Oxoadipyl-CoA  (cytosol)

7. Hexadecanoyl(palmitoyl)-glycerol-3-phosphate O-acyltransferase
   Glycerol 3-phosphate + fa6coa,Iso-C16:0 CoA Isohexadecanoyl-CoA <=> 1-hexadecanoyl-sn-glycerol 3-phosphate + CoA  (cytosol)
   Genes: (A179_RS21380 or WP_001272796.1) or (A179_RS13580 and A179_RS03590)

8. phosphoglucosamine mutase, EC 5.4.2.10
   D-Glucosamine 1-phosphate <=> D-Glucosamine 6-phosphate  (cytosol)
   Genes: 1181763.3.4163_3.peg

9. Stearoyl-glycerol-3-phosphate O-acyltransferase
   Glycerol 3-phosphate + Stearoyl-CoA (n-C18:0CoA) => 1-octadecanoyl-sn-glycerol 3-phosphate + CoA  (cytosol)
   Genes: (A179_RS21380 or WP_001272796.1) or (A179_RS03590 and A179_RS13580)

10. Tetradecanoyl-CoA(myristoyl)-glycerol-3-phosphate O-acyltransferase
   Glycerol 3-phosphate + Tetradecanoyl-CoA (n-C14:0CoA) <=> 1-tetradecanoyl-sn-glycerol 3-phosphate + CoA  (cytosol)
   Genes: (A179_RS21380 or WP_001272796.1) or (A179_RS03590 and A179_RS13580)

11. dTDP-4-amino-4,6-dideoxy-D-glucose transaminase, EC 2.6.1.59
   dTDP-4-dehydro-6-deoxy-alpha-D-glucose(2-) + L-glutamate => 2-Oxoglutarate + dTDP-4-amino-4,6-dideoxy-D-galactose  (cytosol)
   Genes: A179_RS22755

12. dTDP-4-amino-4,6-dideoxy-D-glucose acetyltransferase, EC 2.3.1.210
   Acetyl-CoA + dTDP-4-amino-4,6-dideoxy-D-galactose => CoA + dTDP-4-acetamido-4,6-dideoxy-D-galactose + H+  (cytosol)
   Genes: A179_RS22760

13. DTDP-4-Dehydrorhamnose 3, 5-Epimerase, EC 5.1.3.13
   dTDP-4-dehydro-6-deoxy-alpha-D-glucose(2-) => dTDP-4-dehydro-6-deoxy-L-mannose(2-)  (cytosol)
   Genes: A179_RS09035 or WP_001100804.1

14. myristoyl-lipoteichoic acid synthesis (n=24), linked, N-acetylglucosamine substituted, EC 2.7.8.-
   Myristoyllipoteichoic acid (n=24), linked, unsubstituted + 24 UDP-N-acetyl-alpha-D-glucosamine(2-) <=> 24 H+ + Myristoyllipoteichoic acid (n=24), linked, N-acetyl-D-glucosamine + 24 UDP  (cytosol)
   Genes: A179_RS22790

15. palmitoyl-lipoteichoic acid synthesis (n=24), linked, N-acetylglucosamine substituted, EC 2.7.8.-
   Palmitoyllipoteichoic acid (n=24), linked, unsubstituted + 24 UDP-N-acetyl-alpha-D-glucosamine(2-) <=> 24 H+ + Palmitoyllipoteichoic acid (n=24), linked, N-acetyl-D-glucosamine + 24 UDP  (cytosol)
   Genes: A179_RS22790

16. stearoyl-lipoteichoic acid synthesis (n=24), linked, N-acetylglucosamine substituted, EC 2.7.8.-
   Stearoyllipoteichoic acid (n=24), linked, unsubstituted + 24 UDP-N-acetyl-alpha-D-glucosamine(2-) <=> 24 H+ + Stearoyllipoteichoic acid (n=24), linked, N-acetyl-D-glucosamine + 24 UDP  (cytosol)
   Genes: A179_RS22790

17. anteisopentadecanoyl-lipoteichoic acid synthesis (n=24), linked, N-acetylglucosamine substituted, EC 2.7.8.-
   Anteisopentadecanoyllipoteichoic acid (n=24), linked, unsubstituted + 24 UDP-N-acetyl-alpha-D-glucosamine(2-) <=> Anteisopentadecanoyllipoteichoic acid (n=24), linked, N-acetyl-D-glucosamine + 24 H+ + 24 UDP  (cytosol)
   Genes: A179_RS22790

18. anteisoheptadecanoyl-lipoteichoic acid synthesis (n=24), linked, N-acetylglucosamine substituted, EC 2.7.8.-
   Anteisoheptadecanoyllipoteichoic acid (n=24), linked, unsubstituted + 24 UDP-N-acetyl-alpha-D-glucosamine(2-) <=> Anteisoheptadecanoyllipoteichoic acid (n=24), linked, N-acetyl-D-glucosamine + 24 H+ + 24 UDP  (cytosol)
   Genes: A179_RS22790

19. isotetradecanoyl-lipoteichoic acid synthesis (n=24), linked, N-acetylglucosamine substituted, EC 2.7.8.-
   Isotetradecanoyllipoteichoic acid (n=24), linked, unsubstituted + 24 UDP-N-acetyl-alpha-D-glucosamine(2-) <=> 24 H+ + Isotetradecanoyllipoteichoic acid (n=24), linked, N-acetyl-D-glucosamine + 24 UDP  (cytosol)
   Genes: A179_RS22790

20. isopentadecanoyl-lipoteichoic acid synthesis (n=24), linked, N-acetylglucosamine substituted, EC 2.7.8.-
   Isopentadecanoyllipoteichoic acid (n=24), linked, unsubstituted + 24 UDP-N-acetyl-alpha-D-glucosamine(2-) <=> 24 H+ + Isopentadecanoyllipoteichoic acid (n=24), linked, N-acetyl-D-glucosamine + 24 UDP  (cytosol)
   Genes: A179_RS22790

21. isohexadecanoyl-lipoteichoic acid synthesis (n=24), linked, N-acetylglucosamine substituted, EC 2.7.8.-
   Isohexadecanoyllipoteichoic acid (n=24), linked, unsubstituted + 24 UDP-N-acetyl-alpha-D-glucosamine(2-) <=> 24 H+ + Isohexadecanoyllipoteichoic acid (n=24), linked, N-acetyl-D-glucosamine + 24 UDP  (cytosol)
   Genes: A179_RS22790

22. isoheptadecanoyl-lipoteichoic acid synthesis (n=24), linked, N-acetylglucosamine substituted, EC 2.7.8.-
   Isoheptadecanoyllipoteichoic acid (n=24), linked, unsubstituted + 24 UDP-N-acetyl-alpha-D-glucosamine(2-) <=> 24 H+ + Isoheptadecanoyllipoteichoic acid (n=24), linked, N-acetyl-D-glucosamine + 24 UDP  (cytosol)
   Genes: A179_RS22790

23. UDP-N-acetylenolpyruvoylglucosamine reductase, EC 1.1.1.158
   H+ + NADPH + UDP-N-acetyl-3-O-(1-carboxyvinyl)-D-glucosamine => NADP+ + UDP-N-acetylmuramate  (cytosol)
   Genes: WP_001016664.1 or A179_RS21750

24. UDP-N-acetylmuramoyl-L-alanine synthetase, EC 6.3.2.8
   L-alanine + ATP + UDP-N-acetylmuramate => ADP + H+ + phosphate + UDP-N-acetylmuramoyl-L-alanine  (cytosol)
   Genes: A179_RS19035 or (WP_001524340.1 or WP_000919226.1)

25. UDP-N-acetylmuramoyl-L-alanyl-D-glutamate synthetase, EC 6.3.2.9
   ATP + D-Glutamate + UDP-N-acetylmuramoyl-L-alanine => ADP + H+ + phosphate + UDP-N-acetylmuramoyl-L-alanyl-D-glutamate  (cytosol)
   Genes: A179_RS19050

26. UDP-N-acetylmuramoyl-L-alanyl-D-glutamate:L-lysine ligase
   ATP + L-lysine + UDP-N-acetylmuramoyl-L-alanyl-D-glutamate <=> ADP + H+ + phosphate + UDP-N-acetylmuramoyl-L-alanyl-alpha-D-glutamyl-L-lysine  (cytosol)
   Genes: A179_RS04515 or WP_001525595.1

27. UDP-N-acetylmuramoyl-L-alanyl-D-glutamyl-meso-2,6-diaminopimelate synthetase, EC 6.3.2.13
   meso-2,6-Diaminoheptanedioate + ATP + UDP-N-acetylmuramoyl-L-alanyl-D-glutamate => ADP + H+ + phosphate + UDP-N-acetylmuramoyl-L-alanyl-D-gamma-glutamyl-meso-2,6-diaminopimelate  (cytosol)
   Genes: A179_RS19065

28. UDP-N-acetylmuramoyl-L-alanyl-D-glutamyl-meso-2,6-diaminopimeloyl-D-alanyl-D-alanine synthetase, EC 6.3.2.15
   D-Alanyl-D-alanine + ATP + UDP-N-acetylmuramoyl-L-alanyl-D-gamma-glutamyl-meso-2,6-diaminopimelate => ADP + H+ + phosphate + UDP-N-acetylmuramoyl-L-alanyl-D-glutamyl-meso-2,6-diaminopimeloyl-D-alanyl-D-alanine  (cytosol)

29. phospho-N-acetylmuramoyl-pentapeptide-transferase (meso-2,6-diaminopimelate), EC 2.7.8.13
   Undecaprenyl phosphate + UDP-N-acetylmuramoyl-L-alanyl-D-glutamyl-meso-2,6-diaminopimeloyl-D-alanyl-D-alanine => Undecaprenyl-diphospho-N-acetylmuramoyl-L-alanyl-D-glutamyl-meso-2,6-diaminopimeloyl-D-alanyl-D-alanine + UMP  (cytosol)
   Genes: A179_RS19055 or WP_000964131.1

30. UDP-N-acetylglucosamine-N-acetylmuramyl-(pentapeptide)pyrophosphoryl-undecaprenol N-acetylglucosamine transferase, EC 2.4.1.227
   UDP-N-acetyl-alpha-D-glucosamine(2-) + Undecaprenyl-diphospho-N-acetylmuramoyl-L-alanyl-D-glutamyl-meso-2,6-diaminopimeloyl-D-alanyl-D-alanine => H+ + Undecaprenyl-diphospho-N-acetylmuramoyl-(N-acetylglucosamine)-L-ala-D-glu-meso-2,6-diaminopimeloyl-D-ala-D-ala + UDP  (cytosol)
   Genes: A179_RS19040 or WP_001523966.1

31. glutamine synthetase (uaagmda), EC 6.3.1.2
   ATP + Ammonium + Undecaprenyl-diphospho-N-acetylmuramoyl-(N-acetylglucosamine)-L-ala-D-glu-meso-2,6-diaminopimeloyl-D-ala-D-ala => ADP + H+ + phosphate + Undecaprenyl-diphospho-N-acetylmuramoyl-(N-acetylglucosamine)-L-alanyl-D-glutaminyl-meso-2,6-diaminopimeloyl-D-alanyl-D-alanine  (cytosol)
   Genes: A179_RS22275

32. Peptidoglycan subunit synthesis
   Peptidoglycan polymer (n-1 subunits) + H+ + Undecaprenyl-diphospho-N-acetylmuramoyl-(N-acetylglucosamine)-L-ala-D-glu-meso-2,6-diaminopimeloyl-D-ala-D-ala => Peptidoglycan polymer (n subunits) + CO2 + Undecaprenyl diphosphate  (cytosol)
   Genes: A179_RS18735 or A179_RS02025

33. undecaprenyl-diphosphatase, EC 3.6.1.27
   H2O + Undecaprenyl diphosphate => H+ + phosphate + Undecaprenyl phosphate  (cytosol)
   Genes: A179_RS03600 or WP_001305111.1 or WP_000892317.1

34. UDP-N-acetylglucosamine:undecaprenylphosphate N-acetylglucosamine -1-phosphate transferase, EC 2.7.8.33
   UDP-N-acetyl-alpha-D-glucosamine(2-) + Undecaprenyl phosphate => UMP + Undecaprenyl diphospho N-acetyl-glucosamine  (cytosol)
   Genes: A179_RS22790

35. phospho-N-acetylmuramoyl-pentapeptide-transferase (gamma-glutamate), EC 2.7.8.13
   UDP-N-acetylmuramoyl-L-alanyl-gamma-D-glutamyl-L-lysyl-D-alanyl-D-alanine + Undecaprenyl phosphate => Undecaprenyl-diphospho-N-acetylmuramoyl-L-alanyl-gamma-D-glutamyl-L-lysyl-D-alanyl-D-alanine + UMP  (cytosol)
   Genes: WP_000964131.1 or A179_RS19055

36. UDP-N-acetylglucosamine-N-acetylmuramyl-(pentapeptide)pyrophosphoryl-undecaprenol N-acetylglucosamine transferase, EC 2.4.1.227
   Undecaprenyl-diphospho-N-acetylmuramoyl-L-alanyl-gamma-D-glutamyl-L-lysyl-D-alanyl-D-alanine + UDP-N-acetyl-alpha-D-glucosamine(2-) => H+ + Undecaprenyl-diphospho-N-acetylmuramoyl-(N-acetylglucosamine)-L-alanyl-gamma-D-glutamyl-L-lysyl-D-alanyl-D-alanine + UDP  (cytosol)
   Genes: WP_001523966.1 or A179_RS19040

37. glutamine synthetase (uaaGgla), EC 6.3.1.2
   ATP + Ammonium + Undecaprenyl-diphospho-N-acetylmuramoyl-(N-acetylglucosamine)-L-alanyl-gamma-D-glutamyl-L-lysyl-D-alanyl-D-alanine => ADP + H+ + phosphate + Undecaprenyl-diphospho-N-acetylmuramoyl-(N-acetylglucosamine)-L-alanyl-D-isoglutaminyl-L-lysyl-D-alanyl-D-alanine  (cytosol)
   Genes: A179_RS22275

38. Undecaprenyl diphosphate synthase, EC 2.5.1.31
   Farnesyl diphosphate + 8 Isopentenyl diphosphate => 8 Diphosphate + Undecaprenyl diphosphate  (cytosol)
   Genes: A179_RS18600

39. URFGTT, EC 2.1.1.-
   2-Octaprenyl-6-methoxy-1,4-benzoquinone + S-Adenosyl-L-methionine => 2-Octaprenyl-3-methyl-6-methoxy-1,4-benzoquinone + S-Adenosyl-L-homocysteine + H+  (cytosol)
   Genes: 1181763.3.94_13.peg

Subsystem: Cell wall biosynthesis